AGORA2 Intestinimonas nov ERR1022454: Histidine metabolism
Organism: Intestinimonas nov ERR1022454
10 reactions and 11 genes.
Reactions are grouped by the subsystem they have in other AGORA2 strains.

1. ATP phosphoribosyltransferase, EC 2.4.2.17
   ATP + 5-Phospho-alpha-D-ribose 1-diphosphate → Diphosphate + 1-(5-Phosphoribosyl)-ATP  (cytoplasm)
   Genes: ERR1022454.contigs.RAST.CDS.1857 or (ERR1022454.contigs.RAST.CDS.1856 and unknown gene)

2. phosphoribosyl-ATP pyrophosphatase, EC 3.6.1.31
   Water + 1-(5-Phosphoribosyl)-ATP → proton + Diphosphate + 1-(5-Phosphoribosyl)-AMP  (cytoplasm)
   Genes: (ERR1022454.contigs.RAST.CDS.1864 or ERR1022454.contigs.RAST.CDS.1863) and (ERR1022454.contigs.RAST.CDS.1864 or ERR1022454.contigs.RAST.CDS.1863)

3. phosphoribosyl-AMP cyclohydrolase, EC 3.5.4.19
   Water + 1-(5-Phosphoribosyl)-AMP → 1-(5-Phosphoribosyl)-5-[(5-phosphoribosylamino)methylideneamino]imidazole-4-carboxamide  (cytoplasm)
   Genes: (ERR1022454.contigs.RAST.CDS.1864 or ERR1022454.contigs.RAST.CDS.1863) and (ERR1022454.contigs.RAST.CDS.1864 or ERR1022454.contigs.RAST.CDS.1863)

4. 1-(5-phosphoribosyl)-5-[(5-phosphoribosylamino)methylideneamino)imidazole-4-carboxamide isomerase, EC 5.3.1.16
   1-(5-Phosphoribosyl)-5-[(5-phosphoribosylamino)methylideneamino]imidazole-4-carboxamide ⇌ 5-[(5-phospho-1-deoxyribulos-1-ylamino)methylideneamino]-1-(5-phosphoribosyl)imidazole-4-carboxamide  (cytoplasm)
   Genes: ERR1022454.contigs.RAST.CDS.1861

5. Imidazole-glycerol-3-phosphate synthase, EC 2.4.2.-
   L-glutamine + 5-[(5-phospho-1-deoxyribulos-1-ylamino)methylideneamino]-1-(5-phosphoribosyl)imidazole-4-carboxamide → 5-Amino-1-(5-Phospho-D-ribosyl)imidazole-4-carboxamide + D-erythro-1-(Imidazol-4-yl)glycerol 3-phosphate + L-glutamate + proton  (cytoplasm)
   Genes: ERR1022454.contigs.RAST.CDS.1860 and ERR1022454.contigs.RAST.CDS.1862

6. imidazoleglycerol-phosphate dehydratase, EC 4.2.1.19
   D-erythro-1-(Imidazol-4-yl)glycerol 3-phosphate → Water + 3-(Imidazol-4-yl)-2-oxopropyl phosphate  (cytoplasm)
   Genes: ERR1022454.contigs.RAST.CDS.1859

7. Histidinol-phosphate aminotransferase (EC 2.6.1.9)
   2-Oxoglutarate + L-Histidinol phosphate ⇌ L-glutamate + 3-(Imidazol-4-yl)-2-oxopropyl phosphate  (cytoplasm)
   Genes: ERR1022454.contigs.RAST.CDS.1834 and unknown gene

8. histidinol-phosphatase, EC 3.1.3.15
   Water + L-Histidinol phosphate → L-Histidinol + hydrogenphosphate  (cytoplasm)
   Genes: ERR1022454.contigs.RAST.CDS.2346

9. L-histidinol:NAD+ oxidoreductase
   L-Histidinol + Nicotinamide adenine dinucleotide ⇌ proton + L-Histidinal + Nicotinamide adenine dinucleotide - reduced  (cytoplasm)
   Genes: ERR1022454.contigs.RAST.CDS.1858

10. L-histidinal:NAD+ oxidoreductase
   Water + L-Histidinal + Nicotinamide adenine dinucleotide → 2 proton + L-histidine + Nicotinamide adenine dinucleotide - reduced  (cytoplasm)
   Genes: ERR1022454.contigs.RAST.CDS.1858